Cardiolipin Biosynthesis CL(18:2(9Z,12Z)/16:0/20:5(5Z,8Z,11Z,14Z,17Z)/14:0) (SMP0294723)

Organism: Mus musculus
Category: Metabolite Pathway / Metabolic

Reactions among these elements:
1. Cytidine triphosphate + PA(18:2(9Z,12Z)/16:0) => Pyrophosphate + CDP-DG(18:2(9Z,12Z)/16:0); enzyme: Phosphatidate cytidylyltransferase 2 (Cds2)
2. Dihydroxyacetone phosphate + NADH => Glycerol 3-phosphate + NAD; enzyme: Glycerol-3-phosphate dehydrogenase [NAD(+)], cytoplasmic (Gpd1)
3. CDP-DG(18:2(9Z,12Z)/16:0) + Glycerol 3-phosphate => PGP(18:2(9Z,12Z)/16:0) + Cytidine monophosphate; enzyme: CDP-diacylglycerol--glycerol-3-phosphate 3-phosphatidyltransferase, mitochondrial (Pgs1)
4. Linoleoyl-CoA + Glycerol 3-phosphate => Coenzyme A + LysoPA(18:2(9Z,12Z)/0:0); enzyme: Glycerol-3-phosphate acyltransferase (Gpam), glycerol-3-phosphate acyltransferase

Proteins:
Glycerol-3-phosphate dehydrogenase [NAD(+)], cytoplasmic (Gpd1, P13707); Glycerol-3-phosphate dehydrogenase [NAD(+)], cytoplasmic (Gpd1, Q5DTS5); 1-Acyl-sn-glycerol-3-phosphate acyltransferase epsilon (Agpat5, Q9D1E8); 1-acyl-sn-glycerol-3-phosphate acyltransferase epsilon (Agpat5, Q8CGN6); Phosphatidate cytidylyltransferase 2 (Cds2, Q99L43); Phosphatidate cytidylyltransferase 2 (Cds2, Q6NSU1); CDP-diacylglycerol--glycerol-3-phosphate 3-phosphatidyltransferase, mitochondrial (Pgs1, Q8BHF7); CDP-diacylglycerol--glycerol-3-phosphate 3-phosphatidyltransferase, mitochondrial (Pgs1, Q8R4R7); Phosphatidylglycerophosphatase and protein-tyrosine phosphatase 1 (Ptpmt1, Q66GT5); Phosphatidylglycerophosphatase and protein-tyrosine phosphatase 1 (Ptpmt1, Q9D622); Glycerol-3-phosphate acyltransferase; Cardiolipin synthase

Genes in the diagram:
Gpam, Crls1

Metabolites:
CDP-DG(18:2(9Z,12Z)/16:0); Coenzyme A; Cytidine monophosphate; Cytidine triphosphate; Dihydroxyacetone phosphate; Glycerol 3-phosphate; Hydrogen Ion; Linoleoyl-CoA; LysoPA(18:2(9Z,12Z)/0:0); NAD; NADH; PA(18:2(9Z,12Z)/16:0); PG(16:0/16:0); PGP(18:2(9Z,12Z)/16:0); Phosphate; Pyrophosphate; Water

Summary:
Cardiolipin (CL) is an important component of the inner mitochondrial membrane where it constitutes about 20% of the total lipid composition. It is essential for the optimal function of numerous enzymes that are involved in mitochondrial energy metabolism (Wikipedia). Cardiolipin biosynthesis occurs mainly in the mitochondria, but there also exists an alternative synthesis route for CDP-diacylglycerol that takes place in the endoplasmic reticulum. This second route may supplement this pathway. All membrane-localized enzymes are coloured dark green in the image. First, dihydroxyacetone phosphate (or glycerone phosphate) from glycolysis is used by the cytosolic enzyme glycerol-3-phosphate dehydrogenase [NAD(+)] to synthesize sn-glycerol 3-phosphate. Second, the mitochondrial outer membrane enzyme glycerol-3-phosphate acyltransferase esterifies an acyl-group to the sn-1 position of sn-glycerol 3-phosphate to form 1-acyl-sn-glycerol 3-phosphate (lysophosphatidic acid or LPA). Third, the enzyme 1-acyl-sn-glycerol-3-phosphate acyltransferase converts LPA into phosphatidic acid (PA or 1,2-diacyl-sn-glycerol 3-phosphate) by esterifying an acyl-group to the sn-2 position of the glycerol backbone. PA is then transferred to the inner mitochondrial membrane to continue cardiolipin synthesis. Fourth, magnesium-dependent phosphatidate cytidylyltransferase catalyzes the conversion of PA into CDP-diacylglycerol. Fifth, CDP-diacylglycerol--glycerol-3-phosphate 3-phosphatidyltransferase synthesizes phosphatidylglycerophosphate (PGP). Sixth, phosphatidylglycerophosphatase and protein-tyrosine phosphatase dephosphorylates PGP to form phosphatidylglycerol (PG). Last, cardiolipin synthase catalyzes the synthesis of cardiolipin by transferring a phosphatidyl group from a second CDP-diacylglycerol to PG. It requires a divalent metal cation cofactor.

References:
PMID 3027100, PMID 3755721, PMID 3015943, PMID 1721057, PMID 16682971, PMID 16141072